A KEGG organism pathway
Organism: Bordetella holmesii 44057 (Prokaryotes > Bacteria > Betaproteobacteria > Bordetella)
Genes are placed on KEGG's reference pathway by orthology. The organism may not use every step.
Only part of this genome's gene assignments is listed here.

## Reactions
- D-Mannose 6-phosphate <=> D-Mannose 1-phosphate (R01818, EC 5.4.2.8). Catalysed by phosphomannomutase / phosphoglucomutase: D558_0466.
- D-Fructose 1,6-bisphosphate => D-Fructose 6-phosphate. D-Fructose 1,6-bisphosphate + H2O <=> D-Fructose 6-phosphate + Orthophosphate (R00762, EC 3.1.3.11). Catalysed by fructose-1,6-bisphosphatase I: D558_2595.
- D-Fructose 1,6-bisphosphate <=> D-Glyceraldehyde 3-phosphate. D-Fructose 1,6-bisphosphate <=> Glycerone phosphate + D-Glyceraldehyde 3-phosphate (R01068, EC 4.1.2.13). Catalysed by fructose-bisphosphate aldolase, class II: fba (D558_3049).
- D-Glyceraldehyde 3-phosphate <=> Glycerone phosphate (R01015, EC 5.3.1.1). Catalysed by triosephosphate isomerase (TIM): tpiA (D558_0159).
- D-Fructose 1-phosphate <=> Glycerone phosphate + D-Glyceraldehyde (R02568, EC 4.1.2.13). Catalysed by fructose-bisphosphate aldolase, class II: fba.
- D-Mannose => D-Mannose 6-phosphate. Protein N(pi)-phospho-L-histidine + D-Mannose <=> Protein histidine + D-Mannose 6-phosphate (R02630, EC 2.7.1.191). Catalysed by mannose PTS system EIIA component: D558_3217.
- 2,4-Diketo-3-deoxy-L-fuconate => (S)-Lactate. 2,4-Diketo-3-deoxy-L-fuconate + H2O <=> (S)-Lactate + Pyruvate (R10691, EC 3.7.1.26). Catalysed by 2,4-didehydro-3-deoxy-L-rhamnonate hydrolase: D558_0406.

This pathway is Fructose and mannose metabolism - Bordetella holmesii 44057.
KEGG pathway bhm00051
Class: Metabolism > Carbohydrate metabolism
